One subsystem of EMBL GEMs Halomonas xinjiangensis TRM 0175, a genome-scale metabolic model of Halomonas xinjiangensis TRM 0175: 7 reactions and 11 genes.
The model file names no subsystems; reactions are grouped by the subsystem or pathway that their identifiers have in BiGG, VMH, KEGG or MetaCyc, so a group may be only a fragment of its pathway.

1. Glutaminase, EC 6.3.5.5
   L-Glutamine + H2O → L-Glutamate + Ammonium  (periplasm)
   Genes: WP_043526215.1

2. Glutamine synthetase, EC 6.3.1.2
   ATP + L-Glutamate + Ammonium → ADP + L-Glutamine + H+ + Phosphate  (cytosol)
   Genes: WP_043528714.1 or WP_043531501.1

3. Glutaminase, EC 6.3.5.5
   L-Glutamine + H2O → L-Glutamate + Ammonium  (cytosol)
   Genes: WP_043530511.1 or WP_043531758.1

4. Glutamate Decarboxylase, EC 4.1.1.15
   L-Glutamate + H+ → 4-Aminobutanoate + CO2  (cytosol)
   Genes: WP_043528439.1

5. Glutamate dehydrogenase  NAD, EC 1.4.1.4
   L-Glutamate + H2O + NAD+ → 2-Oxoglutarate + H+ + NADH + Ammonium  (cytosol)
   Genes: WP_081948864.1

6. Glutamate dehydrogenase (NADP), EC 1.4.1.4
   L-Glutamate + H2O + NADP+ ⇌ 2-Oxoglutarate + H+ + NADPH + Ammonium  (cytosol)
   Genes: WP_043530127.1 or WP_052383876.1

7. Glutamate synthase (NADPH), EC 1.4.1.13
   2-Oxoglutarate + L-Glutamine + H+ + NADPH → 2 L-Glutamate + NADP+  (cytosol)
   Genes: WP_043529380.1 and WP_043529382.1

Genes: WP_043528714.1, WP_043531501.1, WP_043528439.1, WP_081948864.1, WP_043530127.1, WP_052383876.1, WP_043530511.1, WP_043531758.1, WP_043526215.1, WP_043529380.1, WP_043529382.1

Subsystem: Glutamate metabolism